Transport, extracellular in Enterococcus faecalis TX0630 (part 1 of 2)
Subsystem of AGORA2 Enterococcus faecalis TX0630, a genome-scale metabolic model of Enterococcus faecalis TX0630, version 2.01. It holds 177 reactions and 202 genes.

1. 1,5-Diaminopentane (cadaverine) export
   1,5-Diaminopentane [cytosol] → 1,5-Diaminopentane [extracellular space]

2. 2-Oxobutanoate transport via proton symport, reversible
   2-Oxobutanoate [extracellular space] + proton [extracellular space] ⇌ 2-Oxobutanoate [cytosol] + proton [cytosol]

3. 4-aminobenzoic acid transport via proton symport
   4-Aminobenzoate [extracellular space] + proton [extracellular space] → 4-Aminobenzoate [cytosol] + proton [cytosol]

4. 5-Fluorouracil transport via Faciliated Diffusion
   5-Fluorouracil [extracellular space] ⇌ 5-Fluorouracil [cytosol]

5. Acetaldehyde Reversible Transport
   Acetaldehyde [extracellular space] ⇌ Acetaldehyde [cytosol]
   MetaNetX MNXR95212

6. N-acetylglucosamine transport via proton symport irreversible
   N-acetyl-D-glucosamine [extracellular space] + proton [extracellular space] → N-acetyl-D-glucosamine [cytosol] + proton [cytosol]

7. N-Acetyl-D-glucosamine transport via PEP:Pyr PTS, EC 2.7.1.69
   N-acetyl-D-glucosamine [extracellular space] + Phosphoenolpyruvate [cytosol] → N-acetyl-D-glucosamine 6-phosphate(2-) [cytosol] + Pyruvate [cytosol]
   Genes: (HMPREF9511_RS10475 or HMPREF9511_RS14820 or HMPREF9511_RS10480) and unknown gene and (HMPREF9511_RS10480 or HMPREF9511_RS10475 or HMPREF9511_RS14820) and HMPREF9511_RS09040
   MetaNetX MNXR81468

8. Transport of Pyruvate Reversible via Proton Symport
   proton [extracellular space] + Pyruvate [extracellular space] ⇌ proton [cytosol] + Pyruvate [cytosol]

9. R acetoin diffusion
   (R)-Acetoin [extracellular space] ⇌ (R)-Acetoin [cytosol]

10. acetate transporter
   Acetate [extracellular space] ⇌ Acetate [cytosol]

11. adenine transport in via proton symport
   Adenine [extracellular space] + proton [extracellular space] → Adenine [cytosol] + proton [cytosol]

12. Adenosine Transport Cnt3
   Adenosine [extracellular space] + proton [extracellular space] ⇌ Adenosine [cytosol] + proton [cytosol]
   MetaNetX MNXR491

13. Adenosylcobalamin transport via ABC system
   Adenosylcobalamin [extracellular space] + ATP [cytosol] + Water [cytosol] → Adenosylcobalamin [cytosol] + ADP [cytosol] + proton [cytosol] + hydrogenphosphate [cytosol]
   Genes: 749508.3.1971_55.peg or 749508.3.1972_56.peg or 749508.3.1973_54.peg
   MetaNetX MNXR79875

14. L-alanyl-L-aspartate transport via ABC system
   L-alanyl-L-aspartate [extracellular space] + ATP [cytosol] + Water [cytosol] → ADP [cytosol] + L-alanyl-L-aspartate [cytosol] + proton [cytosol] + hydrogenphosphate [cytosol]
   Genes: (HMPREF9511_RS17415 or HMPREF9511_RS16320) or (HMPREF9511_RS16330 or HMPREF9511_RS17425) or (HMPREF9511_RS17410 or HMPREF9511_RS16325) or (HMPREF9511_RS10160 or HMPREF9511_RS19865 or HMPREF9511_RS04115 or HMPREF9511_RS18515 or HMPREF9511_RS16345 or HMPREF9511_RS17515 or HMPREF9511_RS17430 or HMPREF9511_RS04675 or HMPREF9511_RS12785 or HMPREF9511_RS08625 or HMPREF9511_RS13475 or HMPREF9511_RS14830)
   MetaNetX MNXR66728

15. L-alanyl-L-glutamine transport via ABC system
   L-alanyl-L-glutamine [extracellular space] + ATP [cytosol] + Water [cytosol] → ADP [cytosol] + L-alanyl-L-glutamine [cytosol] + proton [cytosol] + hydrogenphosphate [cytosol]
   Genes: (HMPREF9511_RS17415 or HMPREF9511_RS16320) or (HMPREF9511_RS17425 or HMPREF9511_RS16330) or (HMPREF9511_RS17410 or HMPREF9511_RS16325) or (HMPREF9511_RS17430 or HMPREF9511_RS04675 or HMPREF9511_RS08625 or HMPREF9511_RS12785 or HMPREF9511_RS13475 or HMPREF9511_RS14830 or HMPREF9511_RS19865 or HMPREF9511_RS10160 or HMPREF9511_RS04115 or HMPREF9511_RS18515 or HMPREF9511_RS16345 or HMPREF9511_RS17515)
   MetaNetX MNXR66733

16. L-alanyl-L-glutamate transport via ABC system
   L-alanyl-L-glutamate [extracellular space] + ATP [cytosol] + Water [cytosol] → ADP [cytosol] + L-alanyl-L-glutamate [cytosol] + proton [cytosol] + hydrogenphosphate [cytosol]
   Genes: (HMPREF9511_RS17415 or HMPREF9511_RS16320) or (HMPREF9511_RS16330 or HMPREF9511_RS17425) or (HMPREF9511_RS16325 or HMPREF9511_RS17410) or (HMPREF9511_RS18515 or HMPREF9511_RS17515 or HMPREF9511_RS16345 or HMPREF9511_RS19865 or HMPREF9511_RS10160 or HMPREF9511_RS04115 or HMPREF9511_RS04675 or HMPREF9511_RS17430 or HMPREF9511_RS13475 or HMPREF9511_RS14830 or HMPREF9511_RS08625 or HMPREF9511_RS12785)
   MetaNetX MNXR27782

17. L-alanylglycine transport via ABC system
   L-alanylglycine [extracellular space] + ATP [cytosol] + Water [cytosol] → ADP [cytosol] + L-alanylglycine [cytosol] + proton [cytosol] + hydrogenphosphate [cytosol]
   Genes: (HMPREF9511_RS17415 or HMPREF9511_RS16320) or (HMPREF9511_RS17425 or HMPREF9511_RS16330) or (HMPREF9511_RS16325 or HMPREF9511_RS17410) or (HMPREF9511_RS17515 or HMPREF9511_RS16345 or HMPREF9511_RS18515 or HMPREF9511_RS04115 or HMPREF9511_RS10160 or HMPREF9511_RS19865 or HMPREF9511_RS14830 or HMPREF9511_RS13475 or HMPREF9511_RS12785 or HMPREF9511_RS08625 or HMPREF9511_RS04675 or HMPREF9511_RS17430)
   MetaNetX MNXR66734

18. L-alanyl-L-histidine transport via ABC system
   L-alanyl-L-histidine [extracellular space] + ATP [cytosol] + Water [cytosol] → ADP [cytosol] + L-alanyl-L-histidine [cytosol] + proton [cytosol] + hydrogenphosphate [cytosol]
   Genes: (HMPREF9511_RS17415 or HMPREF9511_RS16320) or (HMPREF9511_RS16330 or HMPREF9511_RS17425) or (HMPREF9511_RS17410 or HMPREF9511_RS16325) or (HMPREF9511_RS18515 or HMPREF9511_RS16345 or HMPREF9511_RS17515 or HMPREF9511_RS10160 or HMPREF9511_RS19865 or HMPREF9511_RS04115 or HMPREF9511_RS17430 or HMPREF9511_RS04675 or HMPREF9511_RS12785 or HMPREF9511_RS08625 or HMPREF9511_RS13475 or HMPREF9511_RS14830)
   MetaNetX MNXR66735

19. L-alanyl-L-leucine transport via ABC system
   L-alanyl-L-leucine [extracellular space] + ATP [cytosol] + Water [cytosol] → ADP [cytosol] + L-alanyl-L-leucine [cytosol] + proton [cytosol] + hydrogenphosphate [cytosol]
   Genes: (HMPREF9511_RS16320 or HMPREF9511_RS17415) or (HMPREF9511_RS16330 or HMPREF9511_RS17425) or (HMPREF9511_RS17410 or HMPREF9511_RS16325) or (HMPREF9511_RS19865 or HMPREF9511_RS10160 or HMPREF9511_RS04115 or HMPREF9511_RS18515 or HMPREF9511_RS16345 or HMPREF9511_RS17515 or HMPREF9511_RS17430 or HMPREF9511_RS04675 or HMPREF9511_RS08625 or HMPREF9511_RS12785 or HMPREF9511_RS13475 or HMPREF9511_RS14830)
   MetaNetX MNXR66736

20. Transport of Alanine via Pat4
   L-alanine [extracellular space] ⇌ L-alanine [cytosol]
   Genes: 749508.3.2172.peg

21. L-alanyl-L-threonine transport via ABC system
   L-alanyl-L-threonine [extracellular space] + ATP [cytosol] + Water [cytosol] → ADP [cytosol] + L-alanyl-L-threonine [cytosol] + proton [cytosol] + hydrogenphosphate [cytosol]
   Genes: (HMPREF9511_RS17415 or HMPREF9511_RS16320) or (HMPREF9511_RS17425 or HMPREF9511_RS16330) or (HMPREF9511_RS17410 or HMPREF9511_RS16325) or (HMPREF9511_RS14830 or HMPREF9511_RS13475 or HMPREF9511_RS08625 or HMPREF9511_RS12785 or HMPREF9511_RS04675 or HMPREF9511_RS17430 or HMPREF9511_RS17515 or HMPREF9511_RS16345 or HMPREF9511_RS18515 or HMPREF9511_RS04115 or HMPREF9511_RS19865 or HMPREF9511_RS10160)
   MetaNetX MNXR79909

22. Allatoin transport in via proton symport
   Allantoin [extracellular space] + proton [extracellular space] ⇌ Allantoin [cytosol] + proton [cytosol]
   Genes: HMPREF9511_RS20045
   MetaNetX MNXR81660

23. arbutin transport via PEP:Pyr PTS
   Arbutin [extracellular space] + Phosphoenolpyruvate [cytosol] → Arbutin 6-phosphate [cytosol] + Pyruvate [cytosol]
   Genes: (HMPREF9511_RS05945 or HMPREF9511_RS06960 or HMPREF9511_RS07810 or HMPREF9511_RS08900 or HMPREF9511_RS14365) and (HMPREF9511_RS05945 or HMPREF9511_RS07810 or HMPREF9511_RS06960 or HMPREF9511_RS14365 or HMPREF9511_RS08900) and HMPREF9511_RS09040 and unknown gene and (HMPREF9511_RS05945 or HMPREF9511_RS07810 or HMPREF9511_RS06960 or HMPREF9511_RS14365 or HMPREF9511_RS08900)
   MetaNetX MNXR27756

24. L-arabinose transport via ABC system, EC 3.6.3.17
   L-arabinose [extracellular space] + ATP [cytosol] + Water [cytosol] → ADP [cytosol] + L-arabinose [cytosol] + proton [cytosol] + hydrogenphosphate [cytosol]
   Genes: (HMPREF9511_RS12145 and HMPREF9511_RS12150 and HMPREF9511_RS12140) or HMPREF9511_RS16190
   MetaNetX MNXR774

25. L-arginine transport via ABC system, EC 3.6.3.21
   L-arginine [extracellular space] + ATP [cytosol] + Water [cytosol] → ADP [cytosol] + L-arginine [cytosol] + proton [cytosol] + hydrogenphosphate [cytosol]
   Genes: 749508.3.2403_30.peg
   MetaNetX MNXR785

26. Y+Lat2 Utilized Transport
   L-arginine [extracellular space] + Ornithine [cytosol] ⇌ L-arginine [cytosol] + Ornithine [extracellular space]
   Genes: 749508.3.2640.peg
   MetaNetX MNXR30738

27. L arginine transport in via proton symport
   L-arginine [extracellular space] + proton [extracellular space] → L-arginine [cytosol] + proton [cytosol]
   MetaNetX MNXR786

28. arsenobetaine transport in via ABC system
   Arsenobetaine [extracellular space] + ATP [cytosol] + Water [cytosol] → ADP [cytosol] + Arsenobetaine [cytosol] + proton [cytosol] + hydrogenphosphate [cytosol]
   Genes: HMPREF9511_RS06765 and HMPREF9511_RS06770 and HMPREF9511_RS06765
   MetaNetX MNXR79898

29. L-asparagine reversible transport via proton symport
   L-asparagine [extracellular space] + proton [extracellular space] ⇌ L-asparagine [cytosol] + proton [cytosol]
   MetaNetX MNXR849

30. L-aspartate reversible transport via proton symport
   L-aspartate [extracellular space] + proton [extracellular space] ⇌ L-aspartate [cytosol] + proton [cytosol]
   MetaNetX MNXR873

31. Transport of (R)-3-hydroxybutanoate [extraorganism-cytosol](passive)
   (R)-3-hydroxybutyrate [extracellular space] ⇌ (R)-3-hydroxybutyrate [cytosol]
   Genes: HMPREF9511_RS18075
   MetaNetX MNXR29431

32. Biotin transport via ABC system
   ATP [cytosol] + Biotin [extracellular space] + Water [cytosol] → ADP [cytosol] + Biotin [cytosol] + proton [cytosol] + hydrogenphosphate [cytosol]
   Genes: 749508.3.1225_16.peg
   MetaNetX MNXR27598

33. Calcium transport via proton antiport, irreversible
   calcium(2+) [extracellular space] + proton [cytosol] → calcium(2+) [cytosol] + proton [extracellular space]
   MetaNetX MNXR1036

34. Cob(1)alamin transport via ABC system, EC 3.6.3.33
   ATP [cytosol] + Cob(I)alamin [extracellular space] + Water [cytosol] → ADP [cytosol] + Cob(I)alamin [cytosol] + proton [cytosol] + hydrogenphosphate [cytosol]
   Genes: HMPREF9511_RS14210 and unknown gene and HMPREF9511_RS14215 and HMPREF9511_RS14220
   MetaNetX MNXR81871

35. Cob(II)alamin transport via ABC system
   ATP [cytosol] + Cob(II)alamin [extracellular space] + Water [cytosol] → ADP [cytosol] + Cob(II)alamin [cytosol] + proton [cytosol] + hydrogenphosphate [cytosol]
   Genes: HMPREF9511_RS14210 and HMPREF9511_RS14220 and HMPREF9511_RS14215
   MetaNetX MNXR79901

36. cadmium transport out via ABC system, EC 3.6.3.3, 3.6.3.46
   ATP [cytosol] + Cadmium [cytosol] + Water [cytosol] → ADP [cytosol] + Cadmium [extracellular space] + proton [cytosol] + hydrogenphosphate [cytosol]
   Genes: HMPREF9511_RS06840 or HMPREF9511_RS15150 or HMPREF9511_RS16495 or HMPREF9511_RS12720
   MetaNetX MNXR19981

37. cellobiose transport via PEPPyr PTS
   cellobiose [extracellular space] + Phosphoenolpyruvate [cytosol] → 6-Phospho-beta-D-glucosyl-(1,4)-D-glucose [cytosol] + Pyruvate [cytosol]
   Genes: ((HMPREF9511_RS19785 or HMPREF9511_RS15805 or HMPREF9511_RS05840 or HMPREF9511_RS15500 or HMPREF9511_RS15835 or HMPREF9511_RS14730 or HMPREF9511_RS13275) and HMPREF9511_RS15810) or (HMPREF9511_RS15495 or HMPREF9511_RS15815 or HMPREF9511_RS15840 or HMPREF9511_RS13580)
   MetaNetX MNXR66727

38. L-cysteinylglycine transport via ABC system
   ATP [cytosol] + L-cysteinylglycine [extracellular space] + Water [cytosol] → ADP [cytosol] + L-cysteinylglycine [cytosol] + proton [cytosol] + hydrogenphosphate [cytosol]
   Genes: (HMPREF9511_RS16320 or HMPREF9511_RS17415) or (HMPREF9511_RS16330 or HMPREF9511_RS17425) or (HMPREF9511_RS17410 or HMPREF9511_RS16325) or (HMPREF9511_RS17430 or HMPREF9511_RS04675 or HMPREF9511_RS12785 or HMPREF9511_RS08625 or HMPREF9511_RS14830 or HMPREF9511_RS13475 or HMPREF9511_RS18515 or HMPREF9511_RS16345 or HMPREF9511_RS17515 or HMPREF9511_RS10160 or HMPREF9511_RS19865 or HMPREF9511_RS04115)
   MetaNetX MNXR1130

39. choline transport via ABC system
   ATP [cytosol] + Choline [extracellular space] + Water [cytosol] → ADP [cytosol] + Choline [cytosol] + proton [cytosol] + hydrogenphosphate [cytosol]
   Genes: HMPREF9511_RS16545 and HMPREF9511_RS16540 and HMPREF9511_RS16530 and HMPREF9511_RS16535
   MetaNetX MNXR1145

40. Choline ABC transport
   ATP [cytosol] + Choline sulfate [extracellular space] + Water [cytosol] → ADP [cytosol] + Choline sulfate [cytosol] + proton [cytosol] + hydrogenphosphate [cytosol]
   Genes: HMPREF9511_RS16535 and HMPREF9511_RS16540 and HMPREF9511_RS16545 and HMPREF9511_RS16530
   MetaNetX MNXR1157

41. citrate transport in via proton symport
   Citrate [extracellular space] + proton [extracellular space] → Citrate [cytosol] + proton [cytosol]

42. CO2 Transporter via Diffusion
   Carbon dioxide [extracellular space] ⇌ Carbon dioxide [cytosol]
   MetaNetX MNXR96810

43. cobalt transport in/out via permease (no H+)
   Co2+ [cytosol] ⇌ Co2+ [extracellular space]
   Genes: HMPREF9511_RS15965
   MetaNetX MNXR82021

44. L-carnitine transport via ABC system
   ATP [cytosol] + L-Carnitine [extracellular space] + Water [cytosol] → ADP [cytosol] + L-Carnitine [cytosol] + proton [cytosol] + hydrogenphosphate [cytosol]
   Genes: HMPREF9511_RS16545 and HMPREF9511_RS16530 and HMPREF9511_RS16540 and HMPREF9511_RS16535
   MetaNetX MNXR93923

45. cytosine transport in via proton symport
   cytosine [extracellular space] + proton [extracellular space] → cytosine [cytosol] + proton [cytosol]
   Genes: (WP_002413295.1 and unknown gene) or HMPREF9511_RS20045

46. Crotono-betaine ABC transport
   ATP [cytosol] + crotonobetaine [extracellular space] + Water [cytosol] → ADP [cytosol] + crotonobetaine [cytosol] + proton [cytosol] + hydrogenphosphate [cytosol]
   Genes: HMPREF9511_RS06765 and HMPREF9511_RS06765 and HMPREF9511_RS06770
   MetaNetX MNXR1315

47. L-cysteine reversible transport via proton symport
   L-cysteine [extracellular space] + proton [extracellular space] ⇌ L-cysteine [cytosol] + proton [cytosol]

48. Gemcitabine (2,2-difluorodeoxycytidine) Purine nucleoside ABC transporter
   ATP [cytosol] + Gemcitabine [extracellular space] + Water [cytosol] → ADP [cytosol] + Gemcitabine [cytosol] + proton [cytosol] + hydrogenphosphate [cytosol]
   Genes: 749508.3.385_22.peg or 749508.3.386_22.peg or 749508.3.387_23.peg or 749508.3.388_24.peg or 749508.3.389_25.peg

49. 2,2-Difluorodeoxyuridine export
   2,2-Difluorodeoxyuridine [cytosol] → 2,2-Difluorodeoxyuridine [extracellular space]
   Genes: 749508.3.385_22.peg or 749508.3.386_22.peg or 749508.3.387_23.peg or 749508.3.388_24.peg or 749508.3.389_25.peg

50. L-Dopa/Dopamine antiport
   L-dopa [extracellular space] + Dopamine [cytosol] ⇌ L-dopa [cytosol] + Dopamine [extracellular space]
   Genes: 749508.3.1046.peg

51. L-Dopa/Dopamine antiport via Na+ and proton
   L-dopa [extracellular space] + Dopamine [cytosol] + proton [cytosol] + Sodium [extracellular space] ⇌ L-dopa [cytosol] + Dopamine [extracellular space] + proton [extracellular space] + Sodium [cytosol]
   Genes: 749508.3.1045.peg

52. Deoxyribose transport via ABC system
   ATP [cytosol] + 2-deoxy-D-ribose [extracellular space] + Water [cytosol] → ADP [cytosol] + 2-deoxy-D-ribose [cytosol] + proton [cytosol] + hydrogenphosphate [cytosol]
   Genes: unknown gene and HMPREF9511_RS13135 and unknown genes
   MetaNetX MNXR53371

53. Ethanolamine transport in via proton symport
   Ethanolamine [extracellular space] + proton [extracellular space] → Ethanolamine [cytosol] + proton [cytosol]
   Genes: HMPREF9511_RS14310
   MetaNetX MNXR1925

54. ethanol reversible transport via proton symport
   Ethanol [extracellular space] + proton [extracellular space] ⇌ Ethanol [cytosol] + proton [cytosol]

55. 5-fluorocytosine transport via Faciliated Diffusion
   5-Fluorocytosine [extracellular space] ⇌ 5-Fluorocytosine [cytosol]

56. iron (II) transport via ABC system
   ATP [cytosol] + Fe2+ [extracellular space] + Water [cytosol] → ADP [cytosol] + Fe2+ [cytosol] + proton [cytosol] + hydrogenphosphate [cytosol]
   Genes: HMPREF9511_RS20150 or WP_002380044.1
   MetaNetX MNXR2211

57. iron (III) transport via ABC system, EC 3.6.3.30
   ATP [cytosol] + Fe3+ [extracellular space] + Water [cytosol] → ADP [cytosol] + Fe3+ [cytosol] + proton [cytosol] + hydrogenphosphate [cytosol]
   MetaNetX MNXR2227

58. Ferrichrome transport via ABC module
   ATP [cytosol] + Ferrichrome [extracellular space] + Water [cytosol] → ADP [cytosol] + Ferrichrome [cytosol] + proton [cytosol] + hydrogenphosphate [cytosol]
   Genes: (HMPREF9511_RS17505 and (HMPREF9511_RS17495 or HMPREF9511_RS17500) and HMPREF9511_RS17510) or unknown genes and HMPREF9511_RS06130)
   MetaNetX MNXR2233

59. Folate Transport by ABCa11
   ATP [cytosol] + Folate [cytosol] + Water [cytosol] → ADP [cytosol] + Folate [extracellular space] + proton [cytosol] + hydrogenphosphate [cytosol]
   Genes: 749508.3.2357_25.peg

60. Folate secretion
   Folate [cytosol] → Folate [extracellular space]

61. formate transport in via proton symport
   Formate [extracellular space] + proton [extracellular space] ⇌ Formate [cytosol] + proton [cytosol]
   Genes: HMPREF9511_RS10295 or HMPREF9511_RS11505
   MetaNetX MNXR2278

62. D-fructose transport via PEP:Pyr PTS
   D-Fructose [extracellular space] + Phosphoenolpyruvate [cytosol] → D-Fructose 1-phosphate [cytosol] + Pyruvate [cytosol]
   Genes: (HMPREF9511_RS14795 or HMPREF9511_RS05480 or HMPREF9511_RS14805 or HMPREF9511_RS09010) and HMPREF9511_RS09040 and (HMPREF9511_RS09010 or HMPREF9511_RS14805 or HMPREF9511_RS05480 or HMPREF9511_RS14795) and (HMPREF9511_RS14795 or HMPREF9511_RS09010 or HMPREF9511_RS14805 or HMPREF9511_RS14800 or HMPREF9511_RS05480) and unknown gene
   MetaNetX MNXR82881

63. Transport of D-Fructose via Uniport
   D-Fructose [extracellular space] ⇌ D-Fructose [cytosol]
   MetaNetX MNXR99663

64. Galactitol transport via PEP:Pyr PTS
   galactitol [extracellular space] + Phosphoenolpyruvate [cytosol] → Galactitol 1-phosphate [cytosol] + Pyruvate [cytosol]
   Genes: HMPREF9511_RS05530 and HMPREF9511_RS05535 and HMPREF9511_RS09040 and unknown gene and HMPREF9511_RS05525
   MetaNetX MNXR2532

65. D-galactose transport via ABC system, EC 3.6.3.17
   ATP [cytosol] + D-Galactose [extracellular space] + Water [cytosol] → ADP [cytosol] + D-Galactose [cytosol] + proton [cytosol] + hydrogenphosphate [cytosol]
   MetaNetX MNXR50923

66. Galactose Transport (Uniport)
   D-Galactose [extracellular space] ⇌ D-Galactose [cytosol]
   MetaNetX MNXR100025

67. D-glucosamine transport via PEP:Pyr PTS
   D-Glucosamine [extracellular space] + Phosphoenolpyruvate [cytosol] → D-Glucosamine 6-phosphate [cytosol] + Pyruvate [cytosol]
   Genes: HMPREF9511_RS09040 and unknown gene
   MetaNetX MNXR2545

68. gbbtn[c] ABC transport
   ATP [cytosol] + gamma-butyrobetaine [extracellular space] + Water [cytosol] → ADP [cytosol] + gamma-butyrobetaine [cytosol] + proton [cytosol] + hydrogenphosphate [cytosol]
   Genes: HMPREF9511_RS06765 and HMPREF9511_RS06770 and HMPREF9511_RS06765
   MetaNetX MNXR93926

69. D-gluconate transport via proton symport, reversible
   D-gluconate [extracellular space] + proton [extracellular space] ⇌ D-gluconate [cytosol] + proton [cytosol]
   MetaNetX MNXR2667

70. D-glucose transport via ABC system, EC 3.6.3.17
   ATP [cytosol] + D-glucose [extracellular space] + Water [cytosol] → ADP [cytosol] + D-glucose [cytosol] + proton [cytosol] + hydrogenphosphate [cytosol]
   Genes: (HMPREF9511_RS12145 and HMPREF9511_RS12150 and HMPREF9511_RS12140) or HMPREF9511_RS16190
   MetaNetX MNXR93922

71. D-glucose transport via PEP:Pyr PTS
   D-glucose [extracellular space] + Phosphoenolpyruvate [cytosol] → D-Glucose 6-phosphate [cytosol] + Pyruvate [cytosol]
   Genes: unknown genes and HMPREF9511_RS07555) or (unknown gene and HMPREF9511_RS09040 and unknown genes and HMPREF9511_RS07555) or ((HMPREF9511_RS16095 or HMPREF9511_RS09815) and (HMPREF9511_RS09815 or HMPREF9511_RS16095))
   MetaNetX MNXR93928

72. L-glutamine transport via ABC system, EC 3.6.3.21
   ATP [cytosol] + L-glutamine [extracellular space] + Water [cytosol] → ADP [cytosol] + L-glutamine [cytosol] + proton [cytosol] + hydrogenphosphate [cytosol]
   Genes: 749508.3.1941_24.peg
   MetaNetX MNXR2704

73. L-glutamate transport via proton symport, reversible
   L-glutamate [extracellular space] + proton [extracellular space] ⇌ L-glutamate [cytosol] + proton [cytosol]
   Genes: HMPREF9511_RS20585
   MetaNetX MNXR31615

74. Glycyl-L-asparagine transport via ABC system
   ATP [cytosol] + Glycyl-L-asparagine [extracellular space] + Water [cytosol] → ADP [cytosol] + Glycyl-L-asparagine [cytosol] + proton [cytosol] + hydrogenphosphate [cytosol]
   Genes: (HMPREF9511_RS16320 or HMPREF9511_RS17415) or (HMPREF9511_RS16330 or HMPREF9511_RS17425) or (HMPREF9511_RS17410 or HMPREF9511_RS16325) or (HMPREF9511_RS17430 or HMPREF9511_RS04675 or HMPREF9511_RS08625 or HMPREF9511_RS12785 or HMPREF9511_RS14830 or HMPREF9511_RS13475 or HMPREF9511_RS18515 or HMPREF9511_RS16345 or HMPREF9511_RS17515 or HMPREF9511_RS19865 or HMPREF9511_RS10160 or HMPREF9511_RS04115)
   MetaNetX MNXR66738

75. Glycyl-L-aspartate transport via ABC system
   ATP [cytosol] + Glycyl-L-aspartate [extracellular space] + Water [cytosol] → ADP [cytosol] + Glycyl-L-aspartate [cytosol] + proton [cytosol] + hydrogenphosphate [cytosol]
   Genes: (HMPREF9511_RS17415 or HMPREF9511_RS16320) or (HMPREF9511_RS17425 or HMPREF9511_RS16330) or (HMPREF9511_RS16325 or HMPREF9511_RS17410) or (HMPREF9511_RS18515 or HMPREF9511_RS17515 or HMPREF9511_RS16345 or HMPREF9511_RS19865 or HMPREF9511_RS10160 or HMPREF9511_RS04115 or HMPREF9511_RS04675 or HMPREF9511_RS17430 or HMPREF9511_RS14830 or HMPREF9511_RS13475 or HMPREF9511_RS12785 or HMPREF9511_RS08625)
   MetaNetX MNXR66732

76. Glycine betaine transport via ABC system
   ATP [cytosol] + glycine betaine [extracellular space] + Water [cytosol] → ADP [cytosol] + glycine betaine [cytosol] + proton [cytosol] + hydrogenphosphate [cytosol]
   Genes: (HMPREF9511_RS06765 and HMPREF9511_RS06770 and HMPREF9511_RS06765) or HMPREF9511_RS09220 or HMPREF9511_RS09215 or HMPREF9511_RS06770
   MetaNetX MNXR2744

77. Gly-Cys ABC transporter
   ATP [cytosol] + Gly-Cys [extracellular space] + Water [cytosol] → ADP [cytosol] + Gly-Cys [cytosol] + proton [cytosol] + hydrogenphosphate [cytosol]
   Genes: (HMPREF9511_RS16320 or HMPREF9511_RS17415) or (HMPREF9511_RS16330 or HMPREF9511_RS17425) or (HMPREF9511_RS17410 or HMPREF9511_RS16325) or (HMPREF9511_RS08625 or HMPREF9511_RS12785 or HMPREF9511_RS14830 or HMPREF9511_RS13475 or HMPREF9511_RS17430 or HMPREF9511_RS04675 or HMPREF9511_RS16345 or HMPREF9511_RS17515 or HMPREF9511_RS18515 or HMPREF9511_RS04115 or HMPREF9511_RS19865 or HMPREF9511_RS10160)
   MetaNetX MNXR29608

78. Glycerol Transport via Channel
   Glycerol [cytosol] ⇌ Glycerol [extracellular space]
   Genes: HMPREF9511_RS18670
   MetaNetX MNXR100343

79. Glycyl-L-glutamine transport via ABC system
   ATP [cytosol] + Glycyl-L-glutamine [extracellular space] + Water [cytosol] → ADP [cytosol] + Glycyl-L-glutamine [cytosol] + proton [cytosol] + hydrogenphosphate [cytosol]
   Genes: (HMPREF9511_RS16320 or HMPREF9511_RS17415) or (HMPREF9511_RS17425 or HMPREF9511_RS16330) or (HMPREF9511_RS16325 or HMPREF9511_RS17410) or (HMPREF9511_RS08625 or HMPREF9511_RS12785 or HMPREF9511_RS14830 or HMPREF9511_RS13475 or HMPREF9511_RS17430 or HMPREF9511_RS04675 or HMPREF9511_RS04115 or HMPREF9511_RS10160 or HMPREF9511_RS19865 or HMPREF9511_RS16345 or HMPREF9511_RS17515 or HMPREF9511_RS18515)
   MetaNetX MNXR66739

80. Glycyl-L-glutamate transport via ABC system
   ATP [cytosol] + Glycyl-L-glutamate [extracellular space] + Water [cytosol] → ADP [cytosol] + Glycyl-L-glutamate [cytosol] + proton [cytosol] + hydrogenphosphate [cytosol]
   Genes: (HMPREF9511_RS17415 or HMPREF9511_RS16320) or (HMPREF9511_RS17425 or HMPREF9511_RS16330) or (HMPREF9511_RS16325 or HMPREF9511_RS17410) or (HMPREF9511_RS17430 or HMPREF9511_RS04675 or HMPREF9511_RS08625 or HMPREF9511_RS12785 or HMPREF9511_RS14830 or HMPREF9511_RS13475 or HMPREF9511_RS18515 or HMPREF9511_RS16345 or HMPREF9511_RS17515 or HMPREF9511_RS10160 or HMPREF9511_RS19865 or HMPREF9511_RS04115)
   MetaNetX MNXR66729

81. Transport of Glycylleucine by the Apical Pept1 Amino Acid Transporters
   Glycylleucine [extracellular space] + proton [extracellular space] → Glycylleucine [cytosol] + proton [cytosol]
   Genes: (HMPREF9511_RS16320 or HMPREF9511_RS17415) or (HMPREF9511_RS17425 or HMPREF9511_RS16330) or (HMPREF9511_RS17410 or HMPREF9511_RS16325) or (HMPREF9511_RS16345 or HMPREF9511_RS17515 or HMPREF9511_RS18515 or HMPREF9511_RS04115 or HMPREF9511_RS19865 or HMPREF9511_RS10160 or HMPREF9511_RS08625 or HMPREF9511_RS12785 or HMPREF9511_RS14830 or HMPREF9511_RS13475 or HMPREF9511_RS17430 or HMPREF9511_RS04675)
   MetaNetX MNXR100350